1950378.0 (lanl/friendlyNets): glycine biosynthesis II
Organism: Bacteroidales bacterium UBA1176
3 reactions.
The model file names no subsystems; reactions are grouped by the subsystem or pathway that their identifiers have in BiGG, VMH, KEGG or MetaCyc, so a group may be only a fragment of its pathway.

1. RXN-8629, EC 1.8.1.4
   DIHYDROLIPOYL-GCVH + NAD => PROTEIN-LIPOYLLYSINE + NADH + H+  (cytosol)

2. glycine:H-protein-lipoyllysine oxidoreductase (decarboxylating, acceptor-amino-methylating), EC 1.4.4.2
   Glycine + H+ + PROTEIN-LIPOYLLYSINE => CO2 + AMINOMETHYLDIHYDROLIPOYL-GCVH  (cytosol)

3. [protein]-8-S-aminomethyldihydrolipoyllysine:tetrahydrofolate aminomethyltransferase (ammonia-forming), EC 2.1.2.10
   AMINOMETHYLDIHYDROLIPOYL-GCVH + Tetrahydrofolate => NH3 + 5-10-Methylenetetrahydrofolate + DIHYDROLIPOYL-GCVH  (cytosol)